choline degradation II in an organism or community that the file does not name
Subsystem of output (mishakula-group/BioEMMA_article), a genome-scale metabolic model of an organism or community that the file does not name. It holds 4 reactions and 1 gene.

1. Choline:oxygen 1-oxidoreductase (rxn00032_c0), EC 1.1.3.17
   O2 + 2 Choline => 2 H2O + 2 Betaine aldehyde  (cytosol)
   Genes: BJKHBEAE_03327

2. betaine aldehyde:oxygen oxidoreductase (rxn11743_c0), EC 1.1.3.17
   H2O + O2 + Betaine aldehyde => H+ + H2O2 + BET  (cytosol)
   Genes: BJKHBEAE_03327

3. Choline:oxygen 1-oxidoreductase (rxn00752_c0), EC 1.1.3.17
   O2 + Choline => H2O2 + Betaine aldehyde  (cytosol)
   Genes: BJKHBEAE_03327

4. choline oxidase (rxn11744_c0), EC 1.1.3.17
   H2O + 2 O2 + Choline => H+ + 2 H2O2 + BET  (cytosol)
   Genes: BJKHBEAE_03327